One subsystem of Lactobacillus equi DPC 6820 (Tjmoutinho/Lactobacillus), a genome-scale metabolic model of Ligilactobacillus equi DPC 6820: 7 reactions and 14 genes.
The model file names no subsystems; reactions are grouped by the subsystem or pathway that their identifiers have in BiGG, VMH, KEGG or MetaCyc, so a group may be only a fragment of its pathway.

1. dTTP:alpha-D-glucose-1-phosphate thymidylyltransferase, EC 2.7.7.24
   Glucose-1-phosphate + TTP <-> PPi + dTDPglucose  (cytosol)
   Genes: 1392007_._3_._peg_._165 or 1392007_._3_._peg_._1693 or 1392007_._3_._peg_._554

2. dTDPglucose 4,6-hydro-lyase, EC 4.2.1.46
   dTDPglucose -> H2O + dTDP-4-oxo-6-deoxy-D-glucose  (cytosol)
   Genes: 1392007_._3_._peg_._1691 or 1392007_._3_._peg_._591 or 1392007_._3_._peg_._806

3. dTDP-4-dehydro-6-deoxy-D-glucose 3,5-epimerase, EC 5.1.3.13
   dTDP-4-oxo-6-deoxy-D-glucose <-> dTDP-4-oxo-L-rhamnose  (cytosol)
   Genes: 1392007_._3_._peg_._1692 or 1392007_._3_._peg_._545

4. dTDP-6-deoxy-L-mannose:NADP+ 4-oxidoreductase, EC 1.1.1.133
   NADP + dTDP-rhamnose <-> NADPH + H+ + dTDP-4-oxo-L-rhamnose  (cytosol)
   Genes: (1392007_._3_._peg_._1485 or 1392007_._3_._peg_._1690) or (1392007_._3_._peg_._1485 or 1392007_._3_._peg_._1690)

5. 1D-myo-Inositol 3-phosphate phosphohydrolase, EC 3.1.3.25
   H2O + Inositol 3-phosphate -> Phosphate + L-Inositol  (cytosol)
   Genes: 1392007_._3_._peg_._320

6. ATP:streptomycin 6-phosphotransferase, EC 2.7.1.72
   ATP + Streptomycin <-> ADP + Streptomycin 6-phosphate  (cytosol)
   Genes: 1392007_._3_._peg_._439 or 1392007_._3_._peg_._766

7. ATP:D-glucose 6-phosphotransferase, EC 2.7.1.1, 2.7.1.2
   ATP + D-Glucose <-> ADP + H+ + D-glucose-6-phosphate  (cytosol)
   Genes: 1392007_._3_._peg_._301

Subsystem: Streptomycin biosynthesis